# Cardiolipin Biosynthesis CL(14:1(11Z)/15:0/15:1(9Z)/26:1(11Z)) (SMP0008885, PW009743)

Organism: Saccharomyces cerevisiae
Category: Metabolite Pathway / Metabolic

## Summary
The biosynthesis of cardiolipin (CL) begins in the endoplasmic reticulum. Glycerone phosphate interacts with an NADPH resulting in the release of NADP and glycerol 3-phosphate. Glycerol 3-phosphate reacts with glycerol-3-phosphate O-acyltransferase resulting in the release of 1-acyl-sn-glycerol 3-phosphate (lysophosphatidic acid or LysoPA). The resulting compound reacts with an acyl-CoA via lysophosphatidate acyltransferase, resulting in the release of a phosphatidic acid (PA or 1,2-diacyl-sn-glycerol 3-phosphate). Phosphatidic acid is transported to the mitochondrial outer membrane. Once in, it gets transported into the mitochondrial inner membrane. The phosphatidic acid reacts with cytidine triphosphate through a phosphatidate cytidyltransferase resulting in the release of a CDP-diacylglycerol (CDP-DG). The resulting compound reacts with a glycerol 3-phosphate through a CDP-diacylglycerol-glycerol-3-phosphate 3-phosphatidyltransferase resulting in the release of cytidine monophosphate and phosphatidylglycerophosphate (PGP). PGP reacts with phosphatidylglycerophosphatase GEP4 resulting in the release of phosphatidylglycerol (PG). PG reacts with a CDP-DG through a cardiolipin synthase resulting in the release of CL and cytidine monophosphate. Cardiolipin remodelling begins with the removal of an acyl chain to form 1-monolysocardiolipin (1-MLCL) via the lipase Cld1p. This is followed by the enzyme Taz1p transferring an acyl chain from a phospholipid (e.g. phosphatidylcholine) to reform cardiolipin.

## Steps
1. Hydrogen Ion + Glycerone phosphate + NADPH => NADP + Glycerol 3-phosphate
2. (2E)-Hexadecenoyl-CoA + Glycerol 3-phosphate => Coenzyme A + 1-palmitoylglycerol 3-phosphate; enzyme: Glycerol-3-phosphate O-acyltransferase (GPT2, SCT1)
3. Palmityl-CoA + 1-palmitoylglycerol 3-phosphate => Coenzyme A + PA(14:1(11Z)/15:0); enzyme: oleoyl-CoA: lysophosphatidate acyltransferase (LOA1, ALE1, TGL4, SLC1, TGL5)
4. Transport: PA(14:1(11Z)/15:0) [Mitochondrial Outer Membrane] => PA(14:1(11Z)/15:0) [Inner Membrane]; transporter: Ups1/Mdm35p heterodimer (UPS1, MDM35)
5. Transport: PA(14:1(11Z)/15:0) [Endoplasmic Reticulum] => PA(14:1(11Z)/15:0) [Mitochondrial Outer Membrane]; transporter: ERMES COMPLEX (MMM1, MDM12, MDM10, MDM34)
6. Cytidine triphosphate + Hydrogen Ion + PA(14:1(11Z)/15:0) => CDP-DG(14:1(11Z)/15:0) + Pyrophosphate; enzyme: Phosphatidate cytidylyltransferase (CDS1, TAM41); EC 2.7.7.41
7. CDP-DG(14:1(11Z)/15:0) + Glycerol 3-phosphate => Cytidine monophosphate + PGP(16:0/16:0) + Hydrogen Ion; enzyme: CDP-diacylglycerol--glycerol-3-phosphate 3-phosphatidyltransferase (PGS1); EC 2.7.8.5
8. Water + PGP(16:0/16:0) => PG(16:0/16:0) + Phosphate; enzyme: Phosphatidylglycerophosphatase GEP4, mitochondrial (GEP4); EC 3.1.3.27
9. CDP-DG(15:1(9Z)/26:1(11Z)) + PG(16:0/16:0) => Cytidine monophosphate + Hydrogen Ion + CL(14:1(11Z)/15:0/15:1(9Z)/26:1(11Z)); enzyme: Cardiolipin synthase (CMP-forming) (CRD1); EC 2.7.8.41
10. CL(14:1(11Z)/15:0/15:1(9Z)/26:1(11Z)) => CL(14:1(11Z)/15:0/15:1(9Z)/26:1(11Z)) (the change is not specified)
11. CL(14:1(11Z)/15:0/15:1(9Z)/26:1(11Z)) => 1-MLCL(0:0/16:0/16:0/16:0); enzyme: lipase Cldp1 (CENPK1137D_3078)
12. 1-MLCL(0:0/16:0/16:0/16:0) => 2-MLCL(16:0/16:0/16:0/0:0)
13. 2-MLCL(16:0/16:0/16:0/0:0) => 2-MLCL(16:0/16:0/16:0/0:0) (the change is not specified)
14. 2-MLCL(16:0/16:0/16:0/0:0) => CL(14:1(11Z)/15:0/15:1(9Z)/26:1(11Z)); enzyme: transacylase Taz1p (CENPK1137D_1833)

## Proteins
Glycerol-3-phosphate O-acyltransferase 2 (GPT2, P36148); Glycerol-3-phosphate O-acyltransferase 1 (SCT1, P32784); acyl-CoA:lyso-phospholipid acyltransferase (ALE1, Q08548); Probable 1-acyl-sn-glycerol-3-phosphate acyltransferase (SLC1, P33333); Lipase 4 (TGL4, P36165); Lysophosphatidic acid:oleoyl-CoA acyltransferase 1 (LOA1, Q06508); Lipase 5 (TGL5, Q12043); CDP-diacylglycerol--glycerol-3-phosphate 3-phosphatidyltransferase (PGS1, P25578); Phosphatidate cytidylyltransferase, mitochondrial (TAM41, P53230); Phosphatidylglycerophosphatase GEP4, mitochondrial (GEP4, P38812); Protein UPS1, mitochondrial (UPS1, Q05776); Mitochondrial distribution and morphology protein 34 (MDM34, P53083); Phosphatidate cytidylyltransferase (CDS1, P38221); Mitochondrial distribution and morphology protein 35 (MDM35, O60200); Maintenance of mitochondrial morphology protein 1 (MMM1, P41800); Mitochondrial distribution and morphology protein 10 (MDM10, P18409); Mitochondrial distribution and morphology protein 12 (MDM12, Q92328); Cardiolipin synthase (CMP-forming) (CRD1, Q07560); lipase Cldp1 (CENPK1137D_3078, N1P9W4); transacylase Taz1p (CENPK1137D_1833, N1NWI7)

## Metabolites
(2E)-Hexadecenoyl-CoA; 1-MLCL(0:0/16:0/16:0/16:0); 1-palmitoylglycerol 3-phosphate; 2-MLCL(16:0/16:0/16:0/0:0); CDP-DG(14:1(11Z)/15:0); CDP-DG(15:1(9Z)/26:1(11Z)); CL(14:1(11Z)/15:0/15:1(9Z)/26:1(11Z)); Coenzyme A; Cytidine monophosphate; Cytidine triphosphate; Glycerol 3-phosphate; Glycerone phosphate; Hydrogen Ion; NADP; NADPH; PA(14:1(11Z)/15:0); PG(16:0/16:0); PGP(16:0/16:0); Palmityl-CoA; Phosphate; Pyrophosphate; Water

## References
PMID 8196651, PMID 7961476, PMID 15210723, PMID 7476212, PMID 8789261, PMID 9169874, PMID 11544256, PMID 8196765, PMID 24374639, PMID 7608137, PMID 1332308, PMID 8972579, PMID 8203164